Flavonoid, isoflavonoid, and polyphenol metabolism in Cutibacterium acnes HL083PA2
Subsystem of AGORA2 Cutibacterium acnes HL083PA2, a genome-scale metabolic model of Cutibacterium acnes HL083PA2, version 2.01. It holds 18 reactions and 19 genes.

1. S-Adenosyl-L-methionine:zymosterol C-methyltransferase
   S-Adenosyl-L-methionine + zymosterol ⇌ S-Adenosyl-L-homocysteine + Fecosterol + proton  (cytosol)
   Genes: WP_002514671.1 or HMPREF9586_RS01235

2. S-Adenosyl-L-methionine: Cycloartenol Methyltransferase
   S-Adenosyl-L-methionine + Cycloartenol ⇌ 24-Methylenecycloartanol + S-Adenosyl-L-homocysteine + proton  (cytosol)
   Genes: WP_002514671.1 or HMPREF9586_RS01235

3. Deoxylimonate A-ring-lactonohydrolase
   Deoxylimonate + Water ⇌ Deoxylimononic acid D-ring-lactone + proton  (cytosol)
   Genes: HMPREF9586_RS05305 or WP_073860679.1 or HMPREF9586_RS05300 or WP_002515422.1 or WP_002518388.1 or HMPREF9586_RS01055

4. Gamma-Coniceine reductase
   gamma-Coniceine + Nicotinamide adenine dinucleotide phosphate - reduced ⇌ Coniine + Nicotinamide adenine dinucleotide phosphate  (cytosol)
   Genes: WP_002525094.1

5. hydroxycinnamoyl-CoA:anthocyanidin 3,5-diglucoside 5-O-glucoside-6-O-hydroxycinnamoyltransferase
   Caffeoyl-CoA + Pelargonidin 3,5-di-beta-D-glucoside ⇌ Coenzyme A + proton + Pelargonidin 3-glucoside 5-caffeoylglucoside  (cytosol)
   Genes: HMPREF9586_RS05605 or HMPREF9586_RS03830

6. hydroxycinnamoyl-CoA:anthocyanidin 3,5-diglucoside 5-O-glucoside-6-O-hydroxycinnamoyltransferase
   Caffeoyl-CoA + Delphinidin 3,5-diglucoside ⇌ Coenzyme A + Delphinidin 3-glucoside 5-caffoyl-glucoside + proton  (cytosol)
   Genes: HMPREF9586_RS05605 or HMPREF9586_RS03830

7. hydroxycinnamoyl-CoA:anthocyanidin 3,5-diglucoside 5-O-glucoside-6-O-hydroxycinnamoyltransferase
   4-coumaroyl-CoA(4-) + Pelargonidin 3,5-di-beta-D-glucoside ⇌ Pelargonidin 3-O-beta-D-glucoside 5-O-(6-coumaroyl-beta-D-glucoside) + Coenzyme A  (cytosol)
   Genes: HMPREF9586_RS05605 or HMPREF9586_RS03830

8. hydroxycinnamoyl-CoA:anthocyanidin 3,5-diglucoside 5-O-glucoside-6-O-hydroxycinnamoyltransferase
   4-coumaroyl-CoA(4-) + Delphinidin 3,5-diglucoside ⇌ Delphinidin 3-O-beta-D-glucoside 5-O-(6-coumaroyl-beta-D-glucoside) + Coenzyme A  (cytosol)
   Genes: HMPREF9586_RS05605 or HMPREF9586_RS03830

9. hydroxycinnamoyl-CoA:anthocyanidin 3,5-diglucoside 5-O-glucoside-6-O-hydroxycinnamoyltransferase
   Caffeoyl-CoA + Cyanin ⇌ Cyanidin 3-glucoside 5-caffeoylglucoside + Coenzyme A + proton  (cytosol)
   Genes: HMPREF9586_RS05605 or HMPREF9586_RS03830

10. hydroxycinnamoyl-CoA:anthocyanidin 3,5-diglucoside 5-O-glucoside-6-O-hydroxycinnamoyltransferase
   4-coumaroyl-CoA(4-) + Cyanin ⇌ Cyanidin 3-O-beta-D-glucoside 5-O-(6-coumaroyl-beta-D-glucoside) + Coenzyme A  (cytosol)
   Genes: HMPREF9586_RS05605 or HMPREF9586_RS03830

11. 2-hydroxy-2,3-dihydrodaidzein:NADP+ 2-oxidoreductase
   2-Hydroxydihydrodaidzein + Nicotinamide adenine dinucleotide phosphate ⇌ 2-Hydroxydaidzein + proton + Nicotinamide adenine dinucleotide phosphate - reduced  (cytosol)
   Genes: WP_002515063.1

12. Malonyl-CoA:anthranilate N-malonyltransferase
   anthranilate + Malonyl-CoA ⇌ Coenzyme A + N-Malonylanthranilate  (cytosol)
   Genes: HMPREF9586_RS05135 or WP_002515195.1

13. (R)-mandelate:NAD+ 2-oxidoreductase
   Nicotinamide adenine dinucleotide + (R)-Mandelate ⇌ Benzoylformate + proton + Nicotinamide adenine dinucleotide - reduced  (cytosol)
   Genes: HMPREF9586_RS06615 or WP_002517116.1

14. (R)-(+)-Citronellal:NAD+ Oxidoreductase
   Water + Nicotinamide adenine dinucleotide + (R)-(+)-Citronellal ⇌ Citronellate + 2 proton + Nicotinamide adenine dinucleotide - reduced  (cytosol)
   Genes: HMPREF9586_RS06615 or WP_002517116.1

15. (S)-(-)-Citronellal:NAD+ Oxidoreductase
   Water + Nicotinamide adenine dinucleotide + (S)-3,7-Dimethyloct-6-enal ⇌ Citronellate + 2 proton + Nicotinamide adenine dinucleotide - reduced  (cytosol)
   Genes: HMPREF9586_RS06615 or WP_002517116.1

16. UDPglucose:gibberellin 2-O-beta-D-glucosyltransferase
   Gibberellin 3 + UDPglucose ⇌ Gibberellin 2-O-beta-D-glucoside + proton + UDP  (cytosol)
   Genes: WP_002525869.1

17. violaxanthin-neoxanthin isomerase (epoxide-opening)
   Violaxanthin ⇌ Neoxanthin  (cytosol)
   Genes: HMPREF9586_RS06400 or WP_002517204.1

18. violaxanthin-neoxanthin isomerase (epoxide-opening)
   9-cis-Neoxanthin ⇌ 9-cis-Violaxanthin  (cytosol)
   Genes: HMPREF9586_RS06400 or WP_002517204.1